Lactobacillus parabuchneri strain FAM23281 (Tjmoutinho/Lactobacillus): Ether lipid metabolism
Organism: Lentilactobacillus parabuchneri
4 reactions and 2 genes.
The model file names no subsystems; reactions are grouped by the subsystem or pathway that their identifiers have in BiGG, VMH, KEGG or MetaCyc, so a group may be only a fragment of its pathway.

- CDPcholine + 1-Alkyl-2-acylglycerol <=> CMP + H+ + 1-Radyl-2-acyl-sn-glycero-3-phosphocholine in the cytosol. rxn07266 (EC 2.7.8.2), encoded by 152331__SBML_DOT!SBML_DOT__peg_._1280.
- CMP + 2 H+ + Plasmenylethanolamine <=> CDPethanolamine + 1-Alkenyl-2-acylglycerol in the cytosol. rxn07261 (EC 2.7.8.1), encoded by 152331__SBML_DOT!SBML_DOT__peg_._266.
- CDPethanolamine + 1-Alkyl-2-acylglycerol <=> CMP + 2 H+ + 1-Alkyl-2-acylglycerophosphoethanolamine in the cytosol. CDPethanolamine:1-alkyl-2-acylglycerol ethanolaminephosphotransferase (EC 2.7.8.1), encoded by 152331__SBML_DOT!SBML_DOT__peg_._266.
- CDPcholine + 1-Alkyl-2-acetyl-sn-glycerol <=> CMP + H+ + 2-Acetyl-1-alkyl-sn-glycero-3-phosphocholine in the cytosol. CDP-choline:1-alkyl-2-acetylglycerol cholinephosphotransferase (EC 2.7.8.2), encoded by 152331__SBML_DOT!SBML_DOT__peg_._1280.

Genes: 152331__SBML_DOT!SBML_DOT__peg_._1280, 152331__SBML_DOT!SBML_DOT__peg_._266